One subsystem of 525284.18 (emmamglass/PATHGENN), a genome-scale metabolic model of Gardnerella vaginalis ATCC 14019: 10 reactions and 13 genes.
The model file names no subsystems; reactions are grouped by the subsystem or pathway that their identifiers have in BiGG, VMH, KEGG or MetaCyc, so a group may be only a fragment of its pathway.
Identifiers like gvg:HMPREF0421_20588 are KEGG genes, often of other species, which seem to stand in for this genome's matching genes.

- Citrulline + ATP + L-Aspartate → L-Argininosuccinate + PPi + AMP + 2 H+ in the cytosol. ARGSS (EC 6.3.4.5), encoded by gvg:HMPREF0421_20588.
- L-Argininosuccinate ⇌ L-Arginine + Fumarate in the cytosol. 2-(Nomega-L-arginino)succinate arginine-lyase (fumarate-forming) (EC 4.3.2.1), encoded by gvg:HMPREF0421_20589.
- 1-Pyrroline-5-carboxylate + 2 H2O + NAD ⇌ NADH + L-Glutamate + H+ in the cytosol. (S)-1-Pyrroline-5-Carboxylate:Nad+ Oxidoreductase (EC 1.5.1.12), no gene assigned.
- NADP + 2 L-Glutamate ⇌ 2-Oxoglutarate + NADPH + L-Glutamine + H+ in the cytosol. GOGAT (EC 1.4.1.13), encoded by dps:DP0632 or pho:PH0876.
- H2O + NADP + L-Glutamate ⇌ NH3 + NADPH + 2-Oxoglutarate + H+ in the cytosol. Glutamate Dehydrogenase 2 (EC 1.4.1.3, 1.4.1.4), encoded by dps:DP0632 or pho:PH0876.
- L-Aspartate + 2-Oxoglutarate ⇌ L-Glutamate + Oxaloacetate in the cytosol. 2-oxoglutarate-glutamate aminotransferase (EC 2.6.1.1), encoded by gvg:HMPREF0421_20325.
- D-fructose-6-phosphate + L-Glutamine ⇌ D-Glucosamine phosphate + L-Glutamate in the cytosol. Glucosamine--Fructose-6-Phosphate Aminotransferase (Isomerizing) (EC 2.6.1.16), encoded by gvg:HMPREF0421_20924.
- 2-Oxoglutarate + L-Alanine ⇌ Pyruvate + L-Glutamate in the cytosol. ALT (EC 2.6.1.2), encoded by gvg:HMPREF0421_20798 or gvg:HMPREF0421_20226.
- ATP + NH3 + L-Glutamate → ADP + Phosphate + L-Glutamine + H+ in the cytosol. Glutamate-Ammonia Ligase (EC 6.3.1.2), encoded by gvg:HMPREF0421_20521 or gvg:HMPREF0421_20432.
- H2O + L-Glutamine → NH3 + L-Glutamate in the cytosol. GLUN (EC 3.5.1.2, 3.5.1.38, 6.3.5.4), encoded by haxi:HAALTHF_04080n or gvg:HMPREF0421_20757 or gvg:HMPREF0421_20758.

Genes: dps:DP0632, pho:PH0876, gvg:HMPREF0421_20325, gvg:HMPREF0421_20924, haxi:HAALTHF_04080n, gvg:HMPREF0421_20757, gvg:HMPREF0421_20758, gvg:HMPREF0421_20798, gvg:HMPREF0421_20226, gvg:HMPREF0421_20521, gvg:HMPREF0421_20432, gvg:HMPREF0421_20588, gvg:HMPREF0421_20589

Subsystem: Alanine, aspartate and glutamate metabolism